One subsystem of Gut microbiome atlas model msp_0202, a genome-scale metabolic model of [Acinetobacter] sp. N54.MGS-139 / Proteobacteria bacterium CAG:139 (metagenomic species pangenome msp_0202): 4 reactions.
The model file names no subsystems; reactions are grouped by the subsystem or pathway that their identifiers have in BiGG, VMH, KEGG or MetaCyc, so a group may be only a fragment of its pathway.

- H2O + 3-Chloroallyl aldehyde → 3 H+ + trans-3-Chloroacrylic acid in the cytosol. rxn03552 (EC 1.2.1.3), no gene assigned.
- H2O + NAD + 2-Chloroethanal → NADH + 2 H+ + Chloroacetic acid in the cytosol. Chloroacetaldehyde:NAD+ oxidoreductase (EC 1.2.1.3), no gene assigned.
- H2O + cis-3-Chloroallyl aldehyde → 3 H+ + cis-3-Chloroacrylic acid in the cytosol. rxn06890 (EC 1.2.1.3), no gene assigned.
- H2O + ATP + H+ + Ethyne + Reducedferredoxin ⇌ ADP + Phosphate + Ethylene + Oxidizedferredoxin in the cytosol. rxn06926 (EC 1.18.6.1), no gene assigned.

Subsystem: Chloroalkane and chloroalkene degradation